One subsystem of SRR9220335.asm1 (Gibbons-Lab/2021_microbiome_course_data), a genome-scale metabolic model of an organism or community that the file does not name: 5 reactions and 16 genes.
The model file names no subsystems; reactions are grouped by the subsystem or pathway that their identifiers have in BiGG, VMH, KEGG or MetaCyc, so a group may be only a fragment of its pathway.

reaction | equation | compartment | EC | gene rule | PMID
Menaquinol oxidase  71 protons | 2 H+ [cytosol] + Menaquinol 7 [cytosol] + 0.5 O2 [cytosol] => H2O [cytosol] + 2 H+ [extracellular space] + Menaquinone 7 [cytosol] | several | - | (k141_116_29 and k141_130_21) or (k141_66_61 and k141_66_62) or (k141_116_29 and k141_130_21 and k141_89_22 and k141_89_23) | -
Menauinol oxidase  72 protons | 4 H+ [cytosol] + Menaquinol 7 [cytosol] + 0.5 O2 [cytosol] => H2O [cytosol] + 4 H+ [extracellular space] + Menaquinone 7 [cytosol] | several | - | k141_66_60 and k141_66_61 and k141_66_62 | -
FMN reductase  NADPH dependent | FMN C17H19N4O9P + H+ + NADPH => Flavin mononucleotide reduced C17H21N4O9P + NADP+ | cytosol | - | k141_315_82 | -
Heme O synthase | Farnesyl diphosphate + H2O + Protoheme => Heme O C49H56FeN4O5 + Diphosphate | cytosol | 2.5.1.- | k141_66_64 | -
Nitrate reductase | 2 H+ [cytosol] + Menaquinol 7 [cytosol] + Nitrate [cytosol] => H2O [cytosol] + 2 H+ [extracellular space] + Menaquinone 7 [cytosol] + Nitrite [cytosol] | several | - | k141_180_29 or (k141_180_29 and k141_243_52) or (k141_164_43 and k141_164_44 and k141_164_45) or (k141_164_43 and k141_164_46 and k141_328_55) | -

Genes: k141_116_29, k141_130_21, k141_66_61, k141_66_62, k141_89_22, k141_89_23, k141_66_60, k141_315_82, k141_66_64, k141_180_29, k141_243_52, k141_164_43, k141_164_44, k141_164_45, k141_164_46, k141_328_55

Subsystem: Membrane bioenergetics